Oxidative phosphorylation - Enterobacter sp. R4-368
KEGG pathway enr00190
Organism: Enterobacter sp. R4-368 (Prokaryotes > Bacteria > Enterobacteria > Enterobacter)
Genes are placed on KEGG's reference pathway by orthology. The organism may not use every step.
Class: Metabolism > Energy metabolism

[Reactions]
  Succinate + Quinone => Fumarate + Hydroquinone. Quinone + Succinate <=> Hydroquinone + Fumarate (R02164, EC 1.3.5.1). Catalysed by succinate dehydrogenase flavoprotein subunit: sdhA (H650_22325); succinate dehydrogenase iron-sulfur subunit: sdhB (H650_22330); succinate dehydrogenase cytochrome b subunit: sdhC (H650_22315); succinate dehydrogenase membrane anchor subunit: sdhD (H650_22320); succinate dehydrogenase flavoprotein subunit: H650_17450; succinate dehydrogenase iron-sulfur subunit: H650_17445; succinate dehydrogenase subunit C: H650_17440; succinate dehydrogenase subunit D: H650_17435.
  Ubiquinone + NADH + H+ => Ubiquinol + NAD+. Ubiquinone + NADH + H+ + 4 H+ <=> Ubiquinol + NAD+ + 4 H+ (R11945, EC 7.1.1.2). Catalysed by NADH-quinone oxidoreductase subunit A: H650_07310; NADH-quinone oxidoreductase subunit B: H650_07305; NADH-quinone oxidoreductase subunit E: H650_07295; NADH-quinone oxidoreductase subunit F: H650_07290; NADH-quinone oxidoreductase subunit G: H650_07285; NADH-quinone oxidoreductase subunit H: H650_07280; NADH-quinone oxidoreductase subunit I: H650_07275; NADH-quinone oxidoreductase subunit J: H650_07270; NADH-quinone oxidoreductase subunit K: H650_07265; NADH-quinone oxidoreductase subunit L: H650_07260; NADH-quinone oxidoreductase subunit M: H650_07255; NADH-quinone oxidoreductase subunit N: H650_07250; NADH-quinone oxidoreductase subunit C/D: H650_07300.

[Other genes on the map]
  H650_24645: NADH dehydrogenase [K03885; EC 1.6.5.9]
  H650_20630: protoheme IX farnesyltransferase [K02257; EC 2.5.1.141]
  H650_20635: hypothetical protein [K02300]
  H650_20640: cytochrome O ubiquinol oxidase [K02299]
  H650_20645: cytochrome O ubiquinol oxidase [K02298; EC 7.1.1.3]
  H650_20650: cytochrome O ubiquinol oxidase [K02297; EC 7.1.1.3]
  H650_01100: cytochrome D ubiquinol oxidase subunit I [K00425; EC 7.1.1.7]
  H650_02475: cytochrome D ubiquinol oxidase subunit I [K00425; EC 7.1.1.7]
  H650_22365: cytochrome BD oxidase subunit I [K00425; EC 7.1.1.7]
  H650_01105: hypothetical protein [K00426; EC 7.1.1.7]
  H650_02470: ubiquinol oxidase subunit II, cyanide insensitive [K00426; EC 7.1.1.7]
  H650_22370: cytochrome BD oxidase subunit II [K00426; EC 7.1.1.7]
  H650_22375: hypothetical protein [K00424; EC 7.1.1.7]
  H650_15155: F0F1 ATP synthase subunit alpha [K02111; EC 7.1.2.2, 7.2.2.1]
  H650_15145: F0F1 ATP synthase subunit beta [K02112; EC 7.1.2.2, 7.2.2.1]
  H650_15150: F0F1 ATP synthase subunit gamma [K02115]
  H650_15160: F0F1 ATP synthase subunit delta [K02113]
  atpC (H650_15140): F0F1 ATP synthase subunit epsilon [K02114]
  H650_15175: F0F1 ATP synthase subunit A [K02108]
  H650_15165: F0F1 ATP synthase subunit B [K02109]
  H650_15170: F0F1 ATP synthase subunit C [K02110]
  H650_02835: potassium-transporting ATPase subunit C [K01507; EC 3.6.1.1]
  H650_17770: inorganic pyrophosphatase [K01507; EC 3.6.1.1]
  H650_08280: polyphosphate kinase [K00937; EC 2.7.4.1]

[Modules complete in this genome]
  Fumarate reductase, prokaryotes (M00150)
  Cytochrome bd ubiquinol oxidase (M00153)
  NADH:quinone oxidoreductase, prokaryotes (M00144)
  Succinate dehydrogenase, prokaryotes (M00149)
  Cytochrome o ubiquinol oxidase (M00417)
  F-type ATPase, prokaryotes and chloroplasts (M00157)
